Pathway: Carbon fixation pathways in prokaryotes - Curtobacterium sp. MR_MD2014
KEGG pathway cum00720
Organism: Curtobacterium sp. MR_MD2014 (Prokaryotes > Bacteria > Actinomycetota > Curtobacterium)
Genes are placed on KEGG's reference pathway by orthology. The organism may not use every step.
Class: Metabolism > Energy metabolism

Phosphate acetyltransferase-acetate kinase pathway, acetyl-CoA => acetate (module M00579, complete in this genome)
Step 1: Acetyl-CoA <=> Acetyl phosphate. Acetyl-CoA + Orthophosphate <=> CoA + Acetyl phosphate (R00230, EC 2.3.1.8). Catalysed by phosphate acetyltransferase: NI26_10845.
Step 2: Acetyl phosphate <=> Acetate. ATP + Acetate <=> ADP + Acetyl phosphate (R00315, EC 2.7.2.1). Catalysed by acetate kinase: NI26_10840.

Reductive citrate cycle (Arnon-Buchanan cycle) (module M00173, partly present)
Step 1: Acetyl-CoA => Pyruvate. Reaction R01196 or R10866. No gene is listed for this step.
Step 2: Pyruvate => Phosphoenolpyruvate. Reaction R00199 or R00206. No gene is listed for this step.
Step 3: Phosphoenolpyruvate => Oxaloacetate. Orthophosphate + Oxaloacetate <=> H2O + Phosphoenolpyruvate + CO2 (R00345, EC 4.1.1.31). Catalysed by phosphoenolpyruvate carboxylase: NI26_07080.
Alternative to steps 2-3: Pyruvate => Oxaloacetate. ATP + Pyruvate + HCO3- <=> ADP + Orthophosphate + Oxaloacetate (R00344, EC 6.4.1.1). Catalysed by pyruvate carboxylase: NI26_06275.
Step 4: Oxaloacetate => (S)-Malate. Reaction R00342. No gene is listed for this step.
Step 5: (S)-Malate <=> Fumarate. (S)-Malate <=> Fumarate + H2O (R01082, EC 4.2.1.2). Catalysed by fumarate hydratase, class II: aspA (NI26_03885).
Step 6: Fumarate <=> Succinate. Quinone + Succinate <=> Hydroquinone + Fumarate (R02164, EC 1.3.5.1). Catalysed by succinate dehydrogenase flavoprotein subunit: NI26_10570; succinate dehydrogenase iron-sulfur subunit: NI26_10575; succinate dehydrogenase cytochrome b subunit: NI26_10560; succinate dehydrogenase membrane anchor subunit: NI26_10565.
Step 7: Succinate => Succinyl-CoA. ATP + Succinate + CoA <=> ADP + Orthophosphate + Succinyl-CoA (R00405, EC 6.2.1.5). Catalysed by succinyl-CoA synthetase alpha subunit: NI26_14600; succinyl-CoA synthetase beta subunit: NI26_14605.
Step 8: Succinyl-CoA => 2-Oxoglutarate. Reaction R01197. No gene is listed for this step.
Step 9: 2-Oxoglutarate => Isocitrate. Isocitrate + NADP+ <=> 2-Oxoglutarate + CO2 + NADPH + H+ (R00267, EC 1.1.1.42). Catalysed by isocitrate dehydrogenase: NI26_15665.
Step 10: Isocitrate => cis-Aconitate. Isocitrate <=> cis-Aconitate + H2O (R01900, EC 4.2.1.3). Catalysed by aconitate hydratase A / 2-methylisocitrate dehydratase: acnA (NI26_07275).
Step 11: cis-Aconitate => Citrate. Citrate <=> cis-Aconitate + H2O (R01325, EC 4.2.1.3). Catalysed by aconitate hydratase A / 2-methylisocitrate dehydratase: acnA.
Step 12: Citrate => (3S)-Citryl-CoA. Reaction R01322. No gene is listed for this step.
Step 13: (3S)-Citryl-CoA => Oxaloacetate + Acetyl-CoA. Reaction R00354. No gene is listed for this step.

Further reactions
10-Formyltetrahydrofolate => 5,10-Methenyltetrahydrofolate. 5,10-Methenyltetrahydrofolate + H2O <=> 10-Formyltetrahydrofolate + H+ (R01655, EC 3.5.4.9). Catalysed by methylenetetrahydrofolate dehydrogenase (NADP+) / methenyltetrahydrofolate cyclohydrolase: NI26_14365.
5,10-Methenyltetrahydrofolate => 5,10-Methylenetetrahydrofolate. 5,10-Methylenetetrahydrofolate + NADP+ <=> 5,10-Methenyltetrahydrofolate + NADPH (R01220, EC 1.5.1.5). Catalysed by methylenetetrahydrofolate dehydrogenase (NADP+) / methenyltetrahydrofolate cyclohydrolase: NI26_14365.
Acetate => Acetyl-CoA. ATP + Acetate + CoA <=> AMP + Diphosphate + Acetyl-CoA (R00235, EC 6.2.1.1). Catalysed by acetyl-CoA synthetase: NI26_10735.

Modules complete in this genome
Phosphate acetyltransferase-acetate kinase pathway, acetyl-CoA => acetate (M00579)
